Lactobacillus plantarum strain DmCS_001 (Tjmoutinho/Lactobacillus): Reactions with no subsystem (part 2 of 2)
Organism: Lactiplantibacillus plantarum
288 reactions and 246 genes.

- NADH + H+ + 12-methyl-trans-tetra-dec-2-enoyl-ACP -> NAD + 12-methyl-tetra-decanoyl-ACP in the cytosol. 12-methyl-trans-tetra-dec-2-enoyl-ACP:NAD+ oxidoreductase (A-specific) (EC 1.3.1.0), encoded by 1590_._143_._peg_._2868.
- Malonyl-acyl-carrierprotein- + 12-methyl-tetra-decanoyl-ACP -> CO2 + ACP + 14-methyl-3-oxo-hexa-decanoyl-ACP in the cytosol. 12-methyl-tetra-decanoyl-ACP:malonyl-[acyl-carrier-protein] C-acyltransferase (decarboxylating) (EC 2.3.1.0), encoded by (1590_._143_._peg_._2878 or 1590_._143_._peg_._873) and 1590_._143_._peg_._2874.
- NADPH + H+ + 14-methyl-3-oxo-hexa-decanoyl-ACP -> NADP + 14-methyl-3-hydroxy-hexa-decanoyl-ACP in the cytosol. 14-methyl-3-oxo-hexa-decanoyl-ACP:NADP+ oxidoreductase (EC 1.1.1.0), no gene assigned.
- 14-methyl-3-hydroxy-hexa-decanoyl-ACP -> H2O + 14-methyl-trans-hexa-dec-2-enoyl-ACP in the cytosol. 14-methyl-3-hydroxy-hexa-decanoyl-ACP hydro-lyase (EC 4.2.1.0), no gene assigned.
- NADH + H+ + 14-methyl-trans-hexa-dec-2-enoyl-ACP -> NAD + 14-methyl-hexa-decanoyl-ACP in the cytosol. 14-methyl-trans-hexa-dec-2-enoyl-ACP:NAD+ oxidoreductase (A-specific) (EC 1.3.1.0), encoded by 1590_._143_._peg_._2868.
- -> DNA replication in the cytosol. DNA replication, encoded by (1590_._143_._peg_._3045 or 1590_._143_._peg_._330) and 1590_._143_._peg_._143 and 1590_._143_._peg_._1728 and 1590_._143_._peg_._1931 and 1590_._143_._peg_._2685 and 1590_._143_._peg_._2686 and 1590_._143_._peg_._2695 and 1590_._143_._peg_._2720 and 1590_._143_._peg_._2727 and 1590_._143_._peg_._2728 and 1590_._143_._peg_._2910 and 1590_._143_._peg_._2926 and 1590_._143_._peg_._3038 and 1590_._143_._peg_._3039 and 1590_._143_._peg_._3042 and 1590_._143_._peg_._3043 and 1590_._143_._peg_._398 and 1590_._143_._peg_._826 and 1590_._143_._peg_._832.
- ATP + Guanidinoethyl methyl phosphate <-> ADP + H+ + N'-Phosphoguanidinoethyl methyl phosphate in the cytosol. ATP:guanidinoethyyl-methyl-phosphate phosphotransferase (EC 2.7.3.7), encoded by 1590_._143_._peg_._1650.
- ATP + H+ + ribose-5-phosphate <-> ADP + Ribose 1,5-bisphosphate in the cytosol. ATP:D-ribose-5-phosphate 1-phosphotransferase (EC 2.7.1.18), encoded by 1590_._143_._peg_._1318.
- 24 UDP-glucose + Isopentadecanoyllipoteichoic acid (n=24), linked, unsubstituted <-> 24 UDP + Isopentadecanoyllipoteichoic acid (n=24), linked, glucose substituted in the cytosol. isopentadecanoyl-lipoteichoic acid synthesis (n=24), linked, glucose substituted (EC 2.4.1.52), encoded by 1590_._143_._peg_._107 or 1590_._143_._peg_._108 or 1590_._143_._peg_._109 or 1590_._143_._peg_._136.
- CTP + 1,2-diisohexadecanoyl-sn-glycerol 3-phosphate <-> PPi + H+ + CDP-1,2-diisohexadecanoylglycerol in the cytosol. isohexadecanoyl-phosphatidate cytidylyltransferase (EC 2.7.7.41), encoded by 1590_._143_._peg_._271.
- CMP-N-acetylneuraminate + GT1a <-> CMP + H+ + GQ1 in the cytosol. rxn03463 (EC 2.4.99.8), encoded by 1590_._143_._peg_._2938.
- Neu5Ac + GT1b <-> H2O + GQ1 in the cytosol. Acylneuraminyl hydrolase (EC 3.2.1.18), encoded by 1590_._143_._peg_._2983.
- H2O + LACT <-> D-Glucose + Galactose in the cytosol. Lactose galactohydrolase (EC 3.2.1.108, 3.2.1.23), encoded by 1590_._143_._peg_._1066 or 1590_._143_._peg_._1079 or 1590_._143_._peg_._1065 or 1590_._143_._peg_._1079.
- H2O + Maltopentaose <-> D-Glucose + Maltotetraose in the cytosol. Maltodextrin glucosidase (maltopentaose), encoded by 1590_._143_._peg_._1369 or 1590_._143_._peg_._2260 or 1590_._143_._peg_._2263.
- H2O + Maltohexaose <-> D-Glucose + Maltopentaose in the cytosol. Maltodextrin glucosidase (maltohexaose), encoded by 1590_._143_._peg_._1369 or 1590_._143_._peg_._2260 or 1590_._143_._peg_._2263.
- H2O + Maltotetraose <-> D-Glucose + Amylotriose in the cytosol. Maltodextrin glucosidase (maltotetraose), encoded by 1590_._143_._peg_._1369 or 1590_._143_._peg_._2260 or 1590_._143_._peg_._2263.
- D-Glucose <-> D-Fructose in the cytosol. D-glucose aldose-ketose-isomerase (EC 5.3.1.5), encoded by 1590_._143_._peg_._2404.
- ATP + D-Fructose <-> ADP + H+ + D-fructose-6-phosphate in the cytosol. ATP:D-fructose 6-phosphotransferase (EC 2.7.1.1, 2.7.1.4), encoded by 1590_._143_._peg_._2267 or 1590_._143_._peg_._2480 or 1590_._143_._peg_._2990.
- ITP + D-fructose-6-phosphate <-> H+ + IDP + D-fructose-1,6-bisphosphate in the cytosol. ITP:D-fructose-6-phosphate 1-phosphotransferase (EC 2.7.1.11), encoded by 1590_._143_._peg_._442 or 1590_._143_._peg_._91.
- UTP + D-fructose-6-phosphate <-> UDP + H+ + D-fructose-1,6-bisphosphate in the cytosol. UTP:D-fructose-6-phosphate 1-phosphotransferase (EC 2.7.1.11), encoded by 1590_._143_._peg_._442 or 1590_._143_._peg_._91.
- ADP + D-fructose-6-phosphate <-> AMP + 2 H+ + D-fructose-1,6-bisphosphate in the cytosol. ADP:D-fructose-6-phosphate 1-phosphotransferase (EC 2.7.1.146), encoded by 1590_._143_._peg_._2364 or 1590_._143_._peg_._3012.
- CTP + D-fructose-6-phosphate <-> H+ + CDP + D-fructose-1,6-bisphosphate in the cytosol. CTP:D-fructose-6-phosphate 1-phosphotransferase (EC 2.7.1.11), encoded by 1590_._143_._peg_._442 or 1590_._143_._peg_._91.
- NAD + D-mannitol-1-phosphate <-> NADH + H+ + D-fructose-6-phosphate in the cytosol. D-Mannitol-1-phosphate:NAD+ 5-oxidoreductase (EC 1.1.1.17), encoded by 1590_._143_._peg_._2221 or 1590_._143_._peg_._2221.
- D-mannose-6-phosphate <-> D-fructose-6-phosphate in the cytosol. D-mannose-6-phosphate aldose-ketose-isomerase (EC 5.3.1.8), encoded by 1590_._143_._peg_._1321.
- D-glucose-6-phosphate <-> D-fructose-6-phosphate in the cytosol. D-glucose-6-phosphate aldose-ketose-isomerase (EC 5.3.1.9), encoded by 1590_._143_._peg_._2404.
- H2O + Maltoheptaose <-> D-Glucose + Maltohexaose in the cytosol. Maltodextrin glucosidase (maltoheptaose), encoded by 1590_._143_._peg_._1369 or 1590_._143_._peg_._2260 or 1590_._143_._peg_._2263.
- H2O + alpha-Methyl-D-glucoside <-> D-Glucose + Methanol in the cytosol. beta-glucosidase (methyl-alpha-D-glucoside) (EC 3.2.1.21), encoded by 1590_._143_._peg_._2983.
- H2O + beta-Methylglucoside <-> D-Glucose + Methanol in the cytosol. beta-glucosidase (EC 3.2.1.21), encoded by 1590_._143_._peg_._2983.
- H2O + GA1 <-> Galactose + GA2 in the cytosol. Gal-beta1->3GalNAc-beta1->4Gal-beta1->4Glc-beta1->1'Cer galactohydrolase (EC 3.2.1.23), encoded by 1590_._143_._peg_._1079.
- H2O + GM2 <-> Neu5Ac + GA2 in the cytosol. rxn06752 (EC 3.2.1.18), encoded by 1590_._143_._peg_._2983.
- Neu5Ac + LacCer <-> H2O + GM3 in the cytosol. rxn06394 (EC 3.2.1.18), encoded by 1590_._143_._peg_._2983.
- H2O + GT1b <-> Neu5Ac + GD1b in the cytosol. rxn03467 (EC 3.2.1.18), encoded by 1590_._143_._peg_._2983.
- Neu5Ac + GM1 <-> H2O + GD1a in the cytosol. rxn06760 (EC 3.2.1.18), encoded by 1590_._143_._peg_._2983.
- CMP-N-acetylneuraminate + GD1a <-> CMP + H+ + GT1b in the cytosol. rxn03185 (EC 2.4.99.8), encoded by 1590_._143_._peg_._2938.
- CMP-N-acetylneuraminate + GM1 <-> CMP + H+ + GD1b in the cytosol. rxn06759 (EC 2.4.99.8), encoded by 1590_._143_._peg_._2938.
- ATP + Nucleoside phosphate <-> ADP + NDP in the cytosol. ATP:nucleoside-phosphate phosphotransferase (EC 2.7.4.4), encoded by 1590_._143_._peg_._2929.
- 24 ATP + 24 D-Alanine + Myristoyllipoteichoic acid (n=24), linked, unsubstituted -> 24 PPi + 24 AMP + 50 H+ + Myristoyllipoteichoic acid (n=24), linked, D-alanine substituted in the cytosol. myristoyl-lipoteichoic acid synthesis (n=24), unlinked, D-alanine substituted, encoded by 1590_._143_._peg_._242.
- L-Serine + Homocysteine <-> H2O + Cystathionine in the cytosol. L-Serine hydro-lyase (adding homocysteine) (EC 4.2.1.22), encoded by 1590_._143_._peg_._2210 or 1590_._143_._peg_._2210.
- CTP + 1,2-ditetradec-7-enoyl-sn-glycerol 3-phosphate <-> PPi + H+ + CDP-1,2-ditetradec-7-enoylglycerol in the cytosol. CDP-diacylglycerol synthetase (n-C14:1) (EC 2.7.7.41), encoded by 1590_._143_._peg_._271.
- NADH + H+ + Menaquinone 8 -> NAD + Menaquinol 8 in the cytosol. NADH dehydrogenase (menaquinone-8 & 0 protons) (EC 1.6.5.3), encoded by 1590_._143_._peg_._2160.
- NADH + H+ + 2-Demethylmenaquinone 8 -> NAD + 2-Demethylmenaquinol 8 in the cytosol. quinone reductase (EC 1.6.5.2, 1.6.5.3), encoded by 1590_._143_._peg_._2160.
- NAD + (R)-Mandelate <-> NADH + H+ + Benzoylformate in the cytosol. rxn02687 (EC 1.1.1.379, 1.2.1.-), encoded by 1590_._143_._peg_._2283.
- ATP + Volemulose <-> ADP + Sedoheptulose 1-phosphate in the cytosol. ATP:sedoheptulose 1-phosphotransferase (EC 2.7.1.3), encoded by 1590_._143_._peg_._1595.
- NADH + 2 H+ + Riboflavin <-> NAD + Reduced riboflavin in the cytosol. reduced-riboflavin:NAD+ oxidoreductase (EC 1.5.1.30, 1.5.1.41), encoded by 1590_._143_._peg_._2941.
- H+ + ALCTT -> CO2 + ACTN in the cytosol. 2-Acetolactate carboxy-lyase (EC 4.1.1.5), encoded by 1590_._143_._peg_._252.
- NAD + TTP <-> NADP + H+ + dTDP in the cytosol. NAD kinase (dTTP) (EC 2.7.1.23), encoded by 1590_._143_._peg_._1462.
- H2O + gly-pro-L -> Glycine + L-Proline in the cytosol. methionyl aminopeptidase, encoded by 1590_._143_._peg_._2209 or 1590_._143_._peg_._2945.
- CTP + 1,2-diisotetradecanoyl-sn-glycerol 3-phosphate <-> PPi + H+ + CDP-1,2-diisotetradecanoylglycerol in the cytosol. isotetradecanoyl-phosphatidate cytidylyltransferase (EC 2.7.7.41), encoded by 1590_._143_._peg_._271.
- L-Lactate + Ubiquinone-8 -> Pyruvate + Ubiquinol-8 in the cytosol. lactate oxidation (EC 1.1.2.3), encoded by 1590_._143_._peg_._1137 or 1590_._143_._peg_._1687 or 1590_._143_._peg_._2118 or 1590_._143_._peg_._3150 or 1590_._143_._peg_._503.
- TPP + ALCTT <-> Pyruvate + 2-Hydroxyethyl-ThPP in the cytosol. 2-Acetolactate pyruvate-lyase (carboxylating) (EC 2.2.1.6), encoded by 1590_._143_._peg_._437.
- H2O + H+ + Biuret <-> CO2 + NH3 + Urea in the cytosol. Biuret amidohydrolase (EC 3.5.1.84), encoded by 1590_._143_._peg_._1106 or 1590_._143_._peg_._1887.
- D-Ribose <-> D-Ribulose in the cytosol. D-ribose aldose-ketose-isomerase (EC 5.3.1.20), encoded by 1590_._143_._peg_._2891.
- 24 ATP + 24 D-Alanine + Isopentadecanoyllipoteichoic acid (n=24), linked, unsubstituted -> 24 PPi + 24 AMP + 48 H+ + Isopentadecanoyllipoteichoic acid (n=24), linked, D-alanine substituted in the cytosol. isopentadecanoyl-lipoteichoic acid synthesis (n=24), unlinked, D-alanine substituted, encoded by 1590_._143_._peg_._242.
- NADH + H+ + 14-methyl-trans-pentadec-2-enoyl-ACP -> NAD + 14-methyl-pentadecanoyl-ACP in the cytosol. 14-methyl-trans-pentadec-2-enoyl-ACP:NAD+ oxidoreductase (A-specific) (EC 1.3.1.0), encoded by 1590_._143_._peg_._2868.
- ATP + NH3 + Undecaprenyl-diphospho-N-acetylmuramoyl-(N-acetylglucosamine)-L-alanyl-D-glutamyl-L-lysyl-D-alanyl-D-alanine -> ADP + Phosphate + H+ + Undecaprenyl-diphospho-N-acetylmuramoyl-(N-acetylglucosamine)-L-alanyl-D-glutaminyl-L-lysyl-D-alanyl-D-alanine in the cytosol. Undecaprenyl-diphospho-N-acetylmuramoyl-(N-acetylglucosamine)- (EC 6.3.1.2), encoded by 1590_._143_._peg_._2957.
- NADH + H+ + 10-methyl-trans-undec-2-enoyl-ACP -> NAD + 10-methyl-undecanoyl-ACP in the cytosol. 10-methyl-trans-undec-2-enoyl-ACP:NAD+ oxidoreductase (A-specific) (EC 1.3.1.0), encoded by 1590_._143_._peg_._2868.
- Malonyl-acyl-carrierprotein- + 10-methyl-undecanoyl-ACP -> CO2 + ACP + 12-methyl-3-oxo-tridecanoyl-ACP in the cytosol. 10-methyl-undecanoyl-ACP:malonyl-[acyl-carrier-protein] C-acyltransferase (decarboxylating) (EC 2.3.1.0), encoded by (1590_._143_._peg_._2878 or 1590_._143_._peg_._873) and 1590_._143_._peg_._2874.
- NADH + H+ + 6-methyl-trans-hept-2-enoyl-ACP -> NAD + 6-methyl-heptanoyl-ACP in the cytosol. 6-methyl-trans-hept-2-enoyl-ACP:NAD+ oxidoreductase (A-specific) (EC 1.3.1.0), encoded by 1590_._143_._peg_._2868.
- Malonyl-acyl-carrierprotein- + 6-methyl-heptanoyl-ACP -> CO2 + ACP + 8-methyl-3-oxo-nonanoyl-ACP in the cytosol. 6-methyl-heptanoyl-ACP:malonyl-[acyl-carrier-protein] C-acyltransferase (decarboxylating) (EC 2.3.1.0), encoded by (1590_._143_._peg_._2878 or 1590_._143_._peg_._873) and 1590_._143_._peg_._2874.
- H+ + dATP + GMP <-> GDP + dADP in the cytosol. guanylate kinase (GMP:dATP), encoded by 1590_._143_._peg_._2929.
- NAD + 5beta-Cholestane-3alpha,7alpha,26-triol <-> NADH + H+ + 3alpha,7alpha-Dihydroxy-5beta-cholestan-26-al in the cytosol. rxn03282 (EC 1.1.1.1), encoded by 1590_._143_._peg_._1828 or 1590_._143_._peg_._2143 or 1590_._143_._peg_._2636 or 1590_._143_._peg_._2883 or 1590_._143_._peg_._3014.
- H2O + Brachiose -> 2 D-Glucose in the cytosol. Isomaltose 6-alpha-D-glucanohydrolase (EC 3.2.1.10), encoded by 1590_._143_._peg_._1369 or 1590_._143_._peg_._2260 or 1590_._143_._peg_._2263.
- -> RNA transcription in the cytosol. RNA transcription, encoded by 1590_._143_._peg_._1170 and 1590_._143_._peg_._1202 and 1590_._143_._peg_._1203 and 1590_._143_._peg_._208 and 1590_._143_._peg_._265 and 1590_._143_._peg_._2911 and 1590_._143_._peg_._3036 and 1590_._143_._peg_._3090 and 1590_._143_._peg_._3091.
- 2 PPi + 2 H+ + Dehydrosqualene -> 2 Farnesyldiphosphate in the cytosol. farnesyl-diphosphate:farnesyl-diphosphate farnesyltransferase (4,4'-diapophytoene forming) (EC 2.5.1.96), encoded by 1590_._143_._peg_._2454.
- H2O + N-Methylhexanamide <-> Methanamine + Hexanoate in the cytosol. N-Methylhexanamide amidohydrolase (EC 3.5.1.39), encoded by 1590_._143_._peg_._1432.
- CTP + 1,2-didodecanoyl-sn-glycerol 3-phosphate <-> PPi + H+ + CDP-1,2-didodecanoylglycerol in the cytosol. CDP-diacylglycerol synthetase (n-C12:0) (EC 2.7.7.41), encoded by 1590_._143_._peg_._271.
- alpha-D-Hexose 1-phosphate <-> alpha-D-Hexose 6-phosphate in the cytosol. alpha-D-Hexose 1-phosphate 1,6-phosphomutase (EC 5.4.2.2), encoded by 1590_._143_._peg_._3064 or 1590_._143_._peg_._3112.
- Acetyl-CoA + Maltose -> CoA + Acetyl-maltose in the cytosol. Acetyl-CoA:maltose O-acetyltransferase (EC 2.3.1.79), encoded by 1590_._143_._peg_._1001.
- 24 ATP + 24 D-Alanine + Isotetradecanoyllipoteichoic acid (n=24), linked, unsubstituted -> 24 PPi + 24 AMP + 48 H+ + Isotetradecanoyllipoteichoic acid (n=24), linked, D-alanine substituted in the cytosol. isotetradecanoyl-lipoteichoic acid synthesis (n=24), unlinked, D-alanine substituted, encoded by 1590_._143_._peg_._242.
- H2O + Ala-Leu -> L-Alanine + L-Leucine in the cytosol. aminopeptidase (EC 3.4.13.18), encoded by 1590_._143_._peg_._2209 or 1590_._143_._peg_._2945.
- NAD + Secondary alcohol <-> NADH + H+ + Ketone in the cytosol. Secondary_alcohol:NAD+ oxidoreductase (EC 1.1.1.1), encoded by 1590_._143_._peg_._1828 or 1590_._143_._peg_._2143 or 1590_._143_._peg_._2636 or 1590_._143_._peg_._2883 or 1590_._143_._peg_._3014.
- 24 UDP-glucose + Myristoyllipoteichoic acid (n=24), linked, unsubstituted <-> 24 UDP + Myristoyllipoteichoic acid (n=24), linked, glucose substituted in the cytosol. myristoyl-lipoteichoic acid synthesis (n=24), linked, glucose substituted (EC 2.4.1.52), encoded by 1590_._143_._peg_._107 or 1590_._143_._peg_._108 or 1590_._143_._peg_._109 or 1590_._143_._peg_._136.
- -> Protein biosynthesis in the cytosol. Protein biosynthesis, encoded by (1590_._143_._peg_._1182 or 1590_._143_._peg_._1468) and (1590_._143_._peg_._1552 or 1590_._143_._peg_._2811) and (1590_._143_._peg_._2968 or 1590_._143_._peg_._849) and (1590_._143_._peg_._443 or 1590_._143_._peg_._763) and 1590_._143_._peg_._103 and 1590_._143_._peg_._115 and 1590_._143_._peg_._1156 and 1590_._143_._peg_._1157 and 1590_._143_._peg_._116 and 1590_._143_._peg_._1169 and 1590_._143_._peg_._1171 and 1590_._143_._peg_._1172 and 1590_._143_._peg_._1176 and 1590_._143_._peg_._1177 and 1590_._143_._peg_._1178 and 1590_._143_._peg_._1179 and 1590_._143_._peg_._1180 and 1590_._143_._peg_._1181 and 1590_._143_._peg_._1183 and 1590_._143_._peg_._1184 and 1590_._143_._peg_._1185 and 1590_._143_._peg_._1186 and 1590_._143_._peg_._1187 and 1590_._143_._peg_._1188 and 1590_._143_._peg_._1189 and 1590_._143_._peg_._1190 and 1590_._143_._peg_._1191 and 1590_._143_._peg_._1192 and 1590_._143_._peg_._1193 and 1590_._143_._peg_._1194 and 1590_._143_._peg_._1195 and 1590_._143_._peg_._1196 and 1590_._143_._peg_._1199 and 1590_._143_._peg_._1200 and 1590_._143_._peg_._1492 and 1590_._143_._peg_._1731 and 1590_._143_._peg_._1732 and 1590_._143_._peg_._1733 and 1590_._143_._peg_._1927 and 1590_._143_._peg_._1928 and 1590_._143_._peg_._1930 and 1590_._143_._peg_._210 and 1590_._143_._peg_._211 and 1590_._143_._peg_._218 and 1590_._143_._peg_._225 and 1590_._143_._peg_._226 and 1590_._143_._peg_._2340 and 1590_._143_._peg_._276 and 1590_._143_._peg_._2902 and 1590_._143_._peg_._2906 and 1590_._143_._peg_._2917 and 1590_._143_._peg_._2925 and 1590_._143_._peg_._2946 and 1590_._143_._peg_._2948 and 1590_._143_._peg_._3037 and 1590_._143_._peg_._3044 and 1590_._143_._peg_._3046 and 1590_._143_._peg_._3048 and 1590_._143_._peg_._3157 and 1590_._143_._peg_._3162 and 1590_._143_._peg_._396 and 1590_._143_._peg_._397 and 1590_._143_._peg_._462 and 1590_._143_._peg_._474 and 1590_._143_._peg_._482 and 1590_._143_._peg_._49 and 1590_._143_._peg_._716 and 1590_._143_._peg_._735 and 1590_._143_._peg_._772 and 1590_._143_._peg_._843 and 1590_._143_._peg_._844 and 1590_._143_._peg_._854 and 1590_._143_._peg_._855.
- CTP + 1,2-dihexadec-9-enoyl-sn-glycerol 3-phosphate <-> PPi + H+ + CDP-1,2-dihexadec-9-enoylglycerol in the cytosol. CDP-diacylglycerol synthetase (n-C16:1) (EC 2.7.7.41), encoded by 1590_._143_._peg_._271.
- CTP + 1,2-dianteisopentadecanoyl-sn-glycerol 3-phosphate <-> PPi + H+ + CDP-1,2-dianteisopentadecanoylglycerol in the cytosol. anteisopentadecanoyl-phosphatidate cytidylyltransferase (EC 2.7.7.41), encoded by 1590_._143_._peg_._271.
- 24 ATP + 24 D-Alanine + Palmitoyllipoteichoic acid (n=24), linked, unsubstituted -> 24 PPi + 24 AMP + 48 H+ + Palmitoyllipoteichoic acid (n=24), linked, D-alanine substituted in the cytosol. palmitoyl-lipoteichoic acid synthesis (n=24), unlinked, D-alanine substituted, encoded by 1590_._143_._peg_._242.
- 24 ATP + 24 D-Alanine + Isohexadecanoyllipoteichoic acid (n=24), linked, unsubstituted -> 24 PPi + 24 AMP + 48 H+ + Isohexadecanoyllipoteichoic acid (n=24), linked, D-alanine substituted in the cytosol. isohexadecanoyl-lipoteichoic acid synthesis (n=24), unlinked, D-alanine substituted, encoded by 1590_._143_._peg_._242.
- 5 H2O + Dextrin -> 6 D-Glucose in the cytosol. Maltodextrin glucosidase (dextrin), encoded by 1590_._143_._peg_._1369 or 1590_._143_._peg_._2260 or 1590_._143_._peg_._2263.
- 24 UDP-glucose + Anteisopentadecanoyllipoteichoic acid (n=24), linked, unsubstituted <-> 24 UDP + Anteisopentadecanoyllipoteichoic acid (n=24), linked, glucose substituted in the cytosol. anteisopentadecanoyl-lipoteichoic acid synthesis (n=24), linked, glucose substituted (EC 2.4.1.52), encoded by 1590_._143_._peg_._107 or 1590_._143_._peg_._108 or 1590_._143_._peg_._109 or 1590_._143_._peg_._136.
- UDP-glucosamine <-> UDP-galactosamine in the cytosol. UDPglucosamine 4-epimerase (EC 5.1.3.16), encoded by 1590_._143_._peg_._1068 or 1590_._143_._peg_._1780 or 1590_._143_._peg_._378 or 1590_._143_._peg_._822.
- H2O + Arbutin-6P <-> D-glucose-6-phosphate + Quinol in the cytosol. Arbutin 6-phosphate glucohydrolase (EC 3.2.1.86), encoded by 1590_._143_._peg_._1025 or 1590_._143_._peg_._1026 or 1590_._143_._peg_._1039 or 1590_._143_._peg_._2568 or 1590_._143_._peg_._2670 or 1590_._143_._peg_._39 or 1590_._143_._peg_._569 or 1590_._143_._peg_._570 or 1590_._143_._peg_._722.
- Phosphate + Trehalose 6-phosphate <-> D-glucose-6-phosphate + beta-D-Glucose 1-phosphate in the cytosol. trehalose 6-phosphate:phosphate b-D-glucosyltransferase (EC 2.4.1.216), encoded by 1590_._143_._peg_._3065.
- H2O + Salicin-6P -> D-glucose-6-phosphate + Saligenin in the cytosol. 6-phospho-beta-glucosidase, encoded by 1590_._143_._peg_._1025 or 1590_._143_._peg_._1026 or 1590_._143_._peg_._1039 or 1590_._143_._peg_._2568 or 1590_._143_._peg_._2670 or 1590_._143_._peg_._39 or 1590_._143_._peg_._569 or 1590_._143_._peg_._570 or 1590_._143_._peg_._722.
- Citrate <-> Acetate + Oxaloacetate in the cytosol. citrate oxaloacetate-lyase (forming acetate from the pro-S carboxymethyl group of citrate) (EC 4.1.3.6), encoded by 1590_._143_._peg_._1131 or 1590_._143_._peg_._1130 or 1590_._143_._peg_._1132.
- ATP + Phycite <-> ADP + D-Erythritol 4-phosphate in the cytosol. ATP:erythritol 4-phosphotransferase (EC 2.7.1.27), encoded by 1590_._143_._peg_._1657 or 1590_._143_._peg_._416.
- hexadecanoyl-acp + Malonyl-acyl-carrierprotein- -> CO2 + ACP + 3-Oxooctodecanoyl-ACP in the cytosol. 3-Oxooctodecanoyl-ACP:malonyl-[acyl-carrier-protein] C-acyltransferase (decarboxylating) (EC 2.3.1.0), encoded by (1590_._143_._peg_._2878 or 1590_._143_._peg_._873) and 1590_._143_._peg_._2874.
- H2O + 5-Hydroxyisourate -> CO2 + H+ + (R)-Allantoin in the cytosol. rxn04132, no gene assigned.
- L-Lactate + Menaquinone 8 -> Pyruvate + Menaquinol 8 in the cytosol. L-Lactate dehydrogenase (menaquinone) (EC 1.1.2.3), encoded by 1590_._143_._peg_._1137 or 1590_._143_._peg_._1687 or 1590_._143_._peg_._2118 or 1590_._143_._peg_._3150 or 1590_._143_._peg_._503.
- 24 ATP + 24 D-Alanine + Anteisopentadecanoyllipoteichoic acid (n=24), linked, unsubstituted -> 24 PPi + 24 AMP + 47 H+ + Anteisopentadecanoyllipoteichoic acid (n=24), linked, D-alanine substituted in the cytosol. anteisopentadecanoyl-lipoteichoic acid synthesis (n=24), unlinked, D-alanine substituted, encoded by 1590_._143_._peg_._242.
- H2O + Se-Adenosylselenohomocysteine <-> Adenosine + Selenohomocysteine in the cytosol. Se-Adenosylselenohomocysteine hydrolase (EC 3.3.1.1), encoded by 1590_._143_._peg_._2888.
- L-Serine + Selenohomocysteine <-> H2O + Selenocystathionine in the cytosol. L-Serine hydro-lyase (adding homocysteine) (EC 4.2.1.22), encoded by 1590_._143_._peg_._2210.
- ATP + Protein histidine <-> ADP + H+ + Protein N-pros-phosphohistidine in the cytosol. ATP:protein-L-histidine N(pi)-phosphotransferase (EC 2.7.13.1), encoded by 1590_._143_._peg_._2163 or 1590_._143_._peg_._2243 or 1590_._143_._peg_._2372.
- 24 UDP-glucose + Isotetradecanoyllipoteichoic acid (n=24), linked, unsubstituted <-> 24 UDP + Isotetradecanoyllipoteichoic acid (n=24), linked, glucose substituted in the cytosol. isotetradecanoyl-lipoteichoic acid synthesis (n=24), linked, glucose substituted (EC 2.4.1.52), encoded by 1590_._143_._peg_._107 or 1590_._143_._peg_._108 or 1590_._143_._peg_._109 or 1590_._143_._peg_._136.
- CTP + 1,2-dioctadec-11-enoyl-sn-glycerol 3-phosphate <-> PPi + H+ + CDP-1,2-dioctadec-11-enoylglycerol in the cytosol. CDP-diacylglycerol synthetase (n-C18:1) (EC 2.7.7.41), encoded by 1590_._143_._peg_._271.
- CMP-N-acetylneuraminate + GM2 <-> CMP + H+ + GD2 in the cytosol. rxn06750 (EC 2.4.99.8), encoded by 1590_._143_._peg_._2938.
- CTP + 1,2-dihexadecanoyl-sn-glycerol 3-phosphate <-> PPi + H+ + CDP-1,2-dihexadecanoylglycerol in the cytosol. CDP-diacylglycerol synthetase (n-C16:0) (EC 2.7.7.41), encoded by 1590_._143_._peg_._271.
- Glycolate + Ubiquinone-8 <-> Glyoxalate + Ubiquinol-8 in the cytosol. Glycolate oxidase, encoded by 1590_._143_._peg_._2182.
- Isopentenyldiphosphate + pendp -> PPi + H+ + all-trans-Hexaprenyl diphosphate in the cytosol. PPTT (EC 2.5.1.-, 2.5.1.33), encoded by (1590_._143_._peg_._1168 or 1590_._143_._peg_._1721) or 1590_._143_._peg_._1167.
- Isopentenyldiphosphate + all-trans-Hexaprenyl diphosphate -> PPi + H+ + all-trans-Heptaprenyl diphosphate in the cytosol. trans-hexaprenyltranstransferase (EC 2.5.1.-, 2.5.1.30), encoded by (1590_._143_._peg_._1168 or 1590_._143_._peg_._1721) and 1590_._143_._peg_._1167.
- Isopentenyldiphosphate + all-trans-Heptaprenyl diphosphate -> PPi + H+ + Farnesylfarnesylgeraniol in the cytosol. rxn12008 (EC 2.5.1.-), no gene assigned.
- NADH + H+ + 4-methyl-trans-pent-2-enoyl-ACP -> NAD + 4-methyl-pentanoyl-ACP in the cytosol. 4-methyl-trans-pent-2-enoyl-ACP:NAD+ oxidoreductase (A-specific) (EC 1.3.1.0), encoded by 1590_._143_._peg_._2868.
- Malonyl-acyl-carrierprotein- + 4-methyl-pentanoyl-ACP -> CO2 + ACP + 6-methyl-3-oxo-heptanoyl-ACP in the cytosol. 4-methyl-pentanoyl-ACP:malonyl-[acyl-carrier-protein] C-acyltransferase (decarboxylating) (EC 2.3.1.0), encoded by (1590_._143_._peg_._2878 or 1590_._143_._peg_._873) and 1590_._143_._peg_._2874.
- NADH + H+ + 12-methyl-trans-tridec-2-enoyl-ACP -> NAD + 12-methyl-tridecanoyl-ACP in the cytosol. 12-methyl-trans-tridec-2-enoyl-ACP:NAD+ oxidoreductase (A-specific) (EC 1.3.1.0), encoded by 1590_._143_._peg_._2868.
- Malonyl-acyl-carrierprotein- + 12-methyl-tridecanoyl-ACP -> CO2 + ACP + 14-methyl-3-oxo-pentadecanoyl-ACP in the cytosol. 12-methyl-tridecanoyl-ACP:malonyl-[acyl-carrier-protein] C-acyltransferase (decarboxylating) (EC 2.3.1.0), encoded by (1590_._143_._peg_._2878 or 1590_._143_._peg_._873) and 1590_._143_._peg_._2874.
- Protein serine <-> [Protein]-D-serine in the cytosol. [Protein]-L-serine epimerase (EC 5.1.1.16), encoded by 1590_._143_._peg_._2348.
- ADP + ribose-5-phosphate <-> Phosphate + ADPribose in the cytosol. ADP:D-ribose-5-phosphate adenylyltransferase (EC 2.7.7.35), encoded by 1590_._143_._peg_._1685.
- CMP-N-acetylneuraminate + alpha-N-Acetylneuraminyl-2,3-beta-D-galactosyl-R <-> CMP + H+ + alpha-N-Acetylneuraminyl-2,8-alpha-N-acetylneuraminyl-2,3-beta-D- galactosyl-R in the cytosol. CMP-N-acetylneuraminate:alpha-N-acetylneuraminyl-2,3-beta-D-galactoside alpha-2,8-N-acetylneuraminyltransferase (EC 2.4.99.8), encoded by 1590_._143_._peg_._2938.
- 24 UDP-glucose + Isohexadecanoyllipoteichoic acid (n=24), linked, unsubstituted <-> 24 UDP + Isohexadecanoyllipoteichoic acid (n=24), linked, glucose substituted in the cytosol. isohexadecanoyl-lipoteichoic acid synthesis (n=24), linked, glucose substituted (EC 2.4.1.52), encoded by 1590_._143_._peg_._107 or 1590_._143_._peg_._108 or 1590_._143_._peg_._109 or 1590_._143_._peg_._136.
- 3-Lysolecithin <-> 2-Lysolecithin in the cytosol. Lysolecithin 2,3-acylmutase (EC 5.4.1.1), encoded by 1590_._143_._peg_._791.
- ADP + beta-L-Aldose 1-phosphate <-> Phosphate + H+ + ADP-aldose in the cytosol. ADP:alpha-D-aldose-1-phosphate adenylyltransferase (EC 2.7.7.36), encoded by 1590_._143_._peg_._58.
- CTP + 1,2-diisopentadecanoyl-sn-glycerol 3-phosphate <-> PPi + H+ + CDP-1,2-diisopentadecanoylglycerol in the cytosol. isopentadecanoyl-phosphatidate cytidylyltransferase (EC 2.7.7.41), encoded by 1590_._143_._peg_._271.
- NAD + Dihydrolipoamide <-> NADH + H+ + Lipoamide in the cytosol. Dihydrolipoamide:NAD+ oxidoreductase (EC 1.8.1.4), encoded by 1590_._143_._peg_._1110.
- Glycolate + Menaquinone 8 -> Glyoxalate + Menaquinol 8 in the cytosol. Glycolate oxidase, encoded by 1590_._143_._peg_._2182.
- H2O + cellobiose 6-phoshate -> D-Glucose + D-glucose-6-phosphate in the cytosol. 6-phospho-beta-D-glucosyl-(1->4)-D-glucose 6-phosphoglucohydrolase (EC 3.2.1.86), encoded by (1590_._143_._peg_._1025 or 1590_._143_._peg_._1026 or 1590_._143_._peg_._1039 or 1590_._143_._peg_._2568 or 1590_._143_._peg_._2670 or 1590_._143_._peg_._39 or 1590_._143_._peg_._569 or 1590_._143_._peg_._570 or 1590_._143_._peg_._722) or (1590_._143_._peg_._1025 or 1590_._143_._peg_._1026 or 1590_._143_._peg_._1039 or 1590_._143_._peg_._2568 or 1590_._143_._peg_._2670 or 1590_._143_._peg_._39 or 1590_._143_._peg_._569 or 1590_._143_._peg_._570 or 1590_._143_._peg_._722).
- NADH + H+ + 8-methyl-trans-non-2-enoyl-ACP -> NAD + 8-methyl-nonanoyl-ACP in the cytosol. 8-methyl-trans-non-2-enoyl-ACP:NAD+ oxidoreductase (A-specific) (EC 1.3.1.0), encoded by 1590_._143_._peg_._2868.
- Malonyl-acyl-carrierprotein- + 8-methyl-nonanoyl-ACP -> CO2 + ACP + 10-methyl-3-oxo-undecanoyl-ACP in the cytosol. 8-methyl-nonanoyl-ACP:malonyl-[acyl-carrier-protein] C-acyltransferase (decarboxylating) (EC 2.3.1.0), encoded by (1590_._143_._peg_._2878 or 1590_._143_._peg_._873) and 1590_._143_._peg_._2874.
- ATP + NH3 + Undecaprenyl-diphospho-N-acetylmuramoyl--N-acetylglucosamine-L-ala-D-glu-meso-2-6-diaminopimeloyl-D-ala-D-ala -> ADP + Phosphate + H+ + Undecaprenyl-diphospho-N-acetylmuramoyl-(N-acetylglucosamine)-L-alanyl-D-glutaminyl-meso-2,6-diaminopimeloyl-D-alanyl-D-alanine in the cytosol. Undecaprenyl-diphospho-N-acetylmuramoyl-(N-acetylglucosamine)- (EC 6.3.1.2), encoded by 1590_._143_._peg_._2957.
- AMP + Triphosphate <-> ADP + PPi in the cytosol. adenylate kinase (Inorganic triphosphate), encoded by 1590_._143_._peg_._1174.
- H2O + 5-Hydroxyisourate -> CO2 + H+ + Allantoin in the cytosol. rxn04133, no gene assigned.
- H2O + Acetamide -> NH3 + Acetate in the cytosol. Acetamide amidohydrolase (EC 3.5.1.4), encoded by 1590_._143_._peg_._715.
- H2O2 + trdrd -> 2 H2O + trdox in the cytosol. hydrogen peroxide reductase (thioredoxin) (EC 1.11.1.-), encoded by Thioredoxin or Thioredoxin or Thioredoxin.
- NADH + H+ + trans-Octodec-2-enoyl-ACP -> NAD + Octodecanoyl-ACP in the cytosol. trans-Octodec-2-enoyl-ACP:NAD+ oxidoreductase (A-specific) (EC 1.3.1.0), encoded by 1590_._143_._peg_._2868.
- CTP + 1,2-ditetradecanoyl-sn-glycerol 3-phosphate <-> PPi + H+ + CDP-1,2-ditetradecanoylglycerol in the cytosol. CDP-diacylglycerol synthetase (n-C14:0) (EC 2.7.7.41), encoded by 1590_._143_._peg_._271.
- Glycolate + 2-Demethylmenaquinone 8 -> Glyoxalate + 2-Demethylmenaquinol 8 in the cytosol. Glycolate oxidase, encoded by 1590_._143_._peg_._2182.
- 2-Dehydropantoate <-> Formaldehyde + 3-Methyl-2-oxobutanoate in the cytosol. 2-dehydropantoate formaldehyde-lyase (3-methyl-2-oxobutanoate-forming) (EC 2.1.2.11, 4.1.2.12), encoded by 1590_._143_._peg_._622.
- NAD + Formaldehyde + Mycothiol <-> NADH + H+ + S-Formylmycothiol in the cytosol. formaldehyde:NAD+ oxidoreductase (mycothiol-formylating) (EC 1.2.1.-, 1.2.1.66), encoded by 1590_._143_._peg_._2283.
- H2O + Aryl dialkyl phosphate <-> H+ + Phenol + Dialkyl phosphate in the cytosol. rxn11584 (EC 3.1.8.1), encoded by 1590_._143_._peg_._820.
- 45 CDPglycerol + N-Acetyl-beta-D-mannosaminyl-1,4-N-acetyl-D- glucosaminyldiphosphoundecaprenol -> 45 CMP + 45 H+ + Prenol-45n teichoic acid in the cytosol. CDP-glycerol:poly(glycerophosphate) glycerophosphotransferase (EC 2.7.8.12), no gene assigned.
- 45 UDP-glucose + Prenol-45n teichoic acid <-> 45 UDP + Prenol-45n teichoic acid-glucose substituted in the cytosol. Poly(glycerol-phosphate) alpha-glucosyltransferase (EC 2.4.1.52), encoded by 1590_._143_._peg_._107 or 1590_._143_._peg_._108 or 1590_._143_._peg_._109 or 1590_._143_._peg_._136.
- 45 ATP + 45 D-Alanine + Prenol-45n teichoic acid -> 45 PPi + 45 AMP + 90 H+ + Prenol-45n teichoic acid-alanine substituted in the cytosol. D-alanine-poly(phosphoribitol) ligase (EC 6.1.1.13), encoded by 1590_._143_._peg_._242 and 1590_._143_._peg_._244 and 1590_._143_._peg_._245.
- H2O + NAD + Squalene 2,3-oxide -> NADH + O2 + H+ + Supraene in the cytosol. Squalene epoxidase, endoplasmic reticular (NAD), no gene assigned.
- H+ + Glycerophosphoethanolamine + ocdca -> H2O + 2-Acyl-sn-glycero-3-phosphoethanolamine (n-C18:0) in the cytosol. Lysophospholipase L2 (2-acylglycerophosphoethanolamine, n-C18:0) (EC 3.1.1.5), no gene assigned.
- H+ + ocdca + 2-Acyl-sn-glycero-3-phosphoethanolamine (n-C18:0) -> H2O + phosphatidylethanolamine dioctadecanoyl in the cytosol. Phospholipase A1 (phosphatidylethanolamine, n-C18:0) (periplasm) (EC 3.1.1.32), no gene assigned.
- O2 + 2-Octaprenyl-6-methoxyphenol -> H2O + 2-Octaprenyl-6-methoxy-1,4-benzoquinone in the cytosol. 2-octaprenyl-6-methoxyphenol hydroxylase, no gene assigned.
- H+ + ocdca + Glycerophosphoglycerol -> H2O + 1-Acyl-sn-glycero-3-phosphoglycerol octadecanoyl in the cytosol. Lysophospholipase L1 (2-acylglycerophosphoglycerol, n-C18:0) (periplasm) (EC 3.1.1.5), no gene assigned.
- H+ + ocdca + 1-Acyl-sn-glycero-3-phosphoglycerol octadecanoyl -> H2O + Phosphatidylglycerol dioctadecanoyl in the cytosol. Phospholipase A2 (phosphatidylglycerol, n-C18:0) (periplasm) (EC 3.1.1.4), no gene assigned.
- 2 Phosphatidylglycerol dioctadecanoyl -> Glycerol + Stearoylcardiolipin (B. subtilis) in the cytosol. stearoyl-cardiolipin synthase, no gene assigned.
- H2O + 30 UDP-glucose + 30 UDP-N-acetyl-D-galactosamine -> 30 UDP + 30 H+ + 30 UMP + tcam in the cytosol. TECA4S, no gene assigned.
- O2 + 2 2-Octaprenylphenol -> 2 2-Octaprenyl-6-hydroxyphenol in the cytosol. 2-octaprenylphenol hydroxylase, no gene assigned.
- S-Adenosyl-L-methionine + Tetrahydropteroyltri-L-glutamate -> S-Adenosyl-homocysteine + H+ + 5-Methyltetrahydropteroyltri-L-glutamate in the cytosol. Methyltransferase (EC 2.1.1.-), encoded by 1590_._143_._peg_._2715 or 1590_._143_._peg_._61.
- S-Adenosyl-L-methionine + Phospholipid olefinic fatty acid <-> S-Adenosyl-homocysteine + H+ + Phospholipid methylene fatty acid in the cytosol. S-Adenosyl-L-methionine:unsaturated-phospholipid methyltransferase (methenylating) (EC 2.1.1.16), encoded by 1590_._143_._peg_._2067.
- S-Adenosyl-homocysteine + H+ + Menaquinone 7 -> S-Adenosyl-L-methionine + 2dmmq7 in the cytosol. S-adenosylmethione:2-demthylmenaquinone methyltransferase (menaquinone 7), no gene assigned.
- NADH + CO2 + PPi + H+ + 2dmmq7 -> NAD + 1-4-Dihydroxy-2-naphthoate + all-trans-Heptaprenyl diphosphate in the cytosol. 1,4-dihydroxy-2-naphthoate octaprenyltransferase, no gene assigned.
- ADP + Glucose-1-phosphate <-> Phosphate + ADPglucose in the cytosol. ADP:alpha-D-aldose-1-phosphate adenylyltransferase (EC 2.7.7.36), encoded by 1590_._143_._peg_._58.
- ADPglucose + glycogen(n-1) <-> ADP + Glycogen in the cytosol. glycogen synthase (ADPGlc) (EC 2.4.1.21), encoded by 1590_._143_._peg_._3058.
- Phosphate + Glycogen <-> Glucose-1-phosphate + glycogen(n-1) in the cytosol. 1,4-alpha-glucan-branching enzyme, encoded by 1590_._143_._peg_._3059.
- ATP + H2CO3 + Holo-[carboxylase] <-> ADP + Phosphate + H+ + Carboxybiotin-carboxyl-carrier protein in the cytosol. biotin-carboxyl-carrier-protein:carbon-dioxide ligase (ADP-forming) (EC 6.3.4.14), encoded by (1590_._143_._peg_._1640 or 1590_._143_._peg_._2135) and (1590_._143_._peg_._2871 or 1590_._143_._peg_._871).
- Acetyl-CoA + Carboxybiotin-carboxyl-carrier protein -> Malonyl-CoA + Holo-[carboxylase] in the cytosol. Acetyl-CoA:carbon-dioxide ligase (ADP-forming) (EC 6.4.1.2), encoded by (1590_._143_._peg_._2869 or 1590_._143_._peg_._869) and (1590_._143_._peg_._2870 or 1590_._143_._peg_._870).